GCF_020709465.1 (pascalaldo/bigg_models_data): Cofactor and Prosthetic Group Biosynthesis
Organism: an organism or community that the file does not name
74 reactions and 73 genes.
The model file names no subsystems; reactions are grouped by the subsystem or pathway that their identifiers have in BiGG, VMH, KEGG or MetaCyc, so a group may be only a fragment of its pathway.

1. 4-amino-4-deoxychorismate synthase (ADCS), EC 2.6.1.85
   Chorismate + L-Glutamine => 4-amino-4-deoxychorismate + L-Glutamate  (cytosol)
   Genes: CLOINNGCF_020709465_11710

2. 4-aminobenzoate synthase (ADCL), EC 4.1.3.38
   4-amino-4-deoxychorismate => 4-Aminobenzoate + H+ + Pyruvate  (cytosol)
   Genes: CLOINNGCF_020709465_12695

3. 1-deoxy-D-xylulose 5-phosphate synthase (DXPS), EC 2.2.1.7
   Glyceraldehyde 3-phosphate + H+ + Pyruvate => CO2 + 1-deoxy-D-xylulose 5-phosphate  (cytosol)
   Genes: CLOINNGCF_020709465_07405 or CLOINNGCF_020709465_15190

4. 1-deoxy-D-xylulose reductoisomerase (DXPRIi), EC 1.1.1.267
   1-deoxy-D-xylulose 5-phosphate + H+ + Nicotinamide adenine dinucleotide phosphate - reduced => 2-C-methyl-D-erythritol 4-phosphate + Nicotinamide adenine dinucleotide phosphate  (cytosol)
   Genes: CLOINNGCF_020709465_07855

5. 2-C-methyl-D-erythritol 4-phosphate cytidylyltransferase (MEPCT), EC 2.7.7.60
   2-C-methyl-D-erythritol 4-phosphate + CTP + H+ => 4-(cytidine 5'-diphospho)-2-C-methyl-D-erythritol + Diphosphate  (cytosol)
   Genes: CLOINNGCF_020709465_02665

6. 4-(cytidine 5'-diphospho)-2-C-methyl-D-erythritol kinase (CDPMEK), EC 2.7.1.148
   4-(cytidine 5'-diphospho)-2-C-methyl-D-erythritol + ATP => 2-phospho-4-(cytidine 5'-diphospho)-2-C-methyl-D-erythritol + ADP + H+  (cytosol)
   Genes: CLOINNGCF_020709465_09790

7. 2-C-methyl-D-erythritol 2,4-cyclodiphosphate synthase (MECDPS), EC 4.6.1.12
   2-phospho-4-(cytidine 5'-diphospho)-2-C-methyl-D-erythritol => 2-C-methyl-D-erythritol 2,4-cyclodiphosphate + CMP  (cytosol)
   Genes: CLOINNGCF_020709465_12400

8. 2C-methyl-D-erythritol 2,4 cyclodiphosphate dehydratase (MECDPDH2)
   2-C-methyl-D-erythritol 2,4-cyclodiphosphate + Nicotinamide adenine dinucleotide - reduced => 1-hydroxy-2-methyl-2-(E)-butenyl 4-diphosphate + H2O + Nicotinamide adenine dinucleotide  (cytosol)
   Genes: CLOINNGCF_020709465_07175

9. 1-hydroxy-2-methyl-2-(E)-butenyl 4-diphosphate reductase (dmpp) (DMPPS), EC 1.17.1.2
   1-hydroxy-2-methyl-2-(E)-butenyl 4-diphosphate + H+ + Nicotinamide adenine dinucleotide - reduced => Dimethylallyl diphosphate + H2O + Nicotinamide adenine dinucleotide  (cytosol)
   Genes: CLOINNGCF_020709465_07155 or CLOINNGCF_020709465_07780

10. Dimethylallyltranstransferase (DMATT), EC 2.5.1.1
   Dimethylallyl diphosphate + Isopentenyl diphosphate => Geranyl diphosphate + Diphosphate  (cytosol)
   Genes: CLOINNGCF_020709465_07410

11. Geranyltranstransferase (GRTT), EC 2.5.1.10
   Geranyl diphosphate + Isopentenyl diphosphate => Farnesyl diphosphate + Diphosphate  (cytosol)
   Genes: CLOINNGCF_020709465_07410

12. Octaprenyl pyrophosphate synthase (OCTDPS), EC 2.5.1.90
   Farnesyl diphosphate + 5 Isopentenyl diphosphate => All-trans-Octaprenyl diphosphate + 5 Diphosphate  (cytosol)

13. Undecaprenyl diphosphate synthase (UDCPDPS), EC 2.5.1.31
   Farnesyl diphosphate + 8 Isopentenyl diphosphate + H+ => 8 Diphosphate + Undecaprenyl diphosphate  (cytosol)
   Genes: CLOINNGCF_020709465_07865

14. Isopentenyl-diphosphate D-isomerase (IPDDI), EC 5.3.3.2
   Isopentenyl diphosphate <=> Dimethylallyl diphosphate  (cytosol)
   Genes: CLOINNGCF_020709465_07150

15. 1-hydroxy-2-methyl-2-(E)-butenyl 4-diphosphate reductase (ipdp) (IPDPS), EC 1.17.1.2
   1-hydroxy-2-methyl-2-(E)-butenyl 4-diphosphate + H+ + Nicotinamide adenine dinucleotide - reduced => H2O + Isopentenyl diphosphate + Nicotinamide adenine dinucleotide  (cytosol)
   Genes: CLOINNGCF_020709465_07155 or CLOINNGCF_020709465_07780

16. Thiazole phosphate synthesis (THZPSN)
   ATP + L-Cysteine + 1-deoxy-D-xylulose 5-phosphate + L-Tyrosine => 4-Hydroxy-benzyl alcohol + 4-Methyl-5-(2-phosphoethyl)-thiazole + L-Alanine + AMP + CO2 + H2O + H+ + Diphosphate  (cytosol)
   Genes: CLOINNGCF_020709465_08030 or CLOINNGCF_020709465_10580 or CLOINNGCF_020709465_14070 or CLOINNGCF_020709465_17920

17. Thiamine-phosphate diphosphorylase (TMPPP), EC 2.5.1.3
   2-Methyl-4-amino-5-hydroxymethylpyrimidine diphosphate + 4-Methyl-5-(2-phosphoethyl)-thiazole + H+ => Diphosphate + Thiamin monophosphate  (cytosol)
   Genes: CLOINNGCF_020709465_13255

18. Dihydrofolate synthase (DHFS), EC 6.3.2.12, 6.3.2.17
   ATP + Dihydropteroate + L-Glutamate => ADP + 7,8-Dihydrofolate + H+ + Phosphate  (cytosol)
   Genes: CLOINNGCF_020709465_18670

19. Dihydrofolate reductase (DHFR), EC 1.5.1.3
   7,8-Dihydrofolate + H+ + Nicotinamide adenine dinucleotide phosphate - reduced <=> Nicotinamide adenine dinucleotide phosphate + 5,6,7,8-Tetrahydrofolate  (cytosol)
   Genes: CLOINNGCF_020709465_07675 or CLOINNGCF_020709465_08355 or CLOINNGCF_020709465_16165

20. Glutamyl-tRNA synthetase (GLUTRS), EC 6.1.1.17, 6.1.1.24
   ATP + L-Glutamate + TRNA (Glu) => AMP + L-Glutamyl-tRNA(Glu) + Diphosphate  (cytosol)
   Genes: CLOINNGCF_020709465_15250

21. Glutamyl-tRNA reductase (GLUTRR), EC 1.2.1.70
   L-Glutamyl-tRNA(Glu) + H+ + Nicotinamide adenine dinucleotide phosphate - reduced => L-Glutamate 1-semialdehyde + Nicotinamide adenine dinucleotide phosphate + TRNA (Glu)  (cytosol)
   Genes: CLOINNGCF_020709465_01120

22. Glutamate-1-semialdehyde aminotransferase (G1SAT), EC 5.4.3.8
   L-Glutamate 1-semialdehyde <=> 5-Amino-4-oxopentanoate  (cytosol)
   Genes: CLOINNGCF_020709465_01140

23. Porphobilinogen synthase (PPBNGS), EC 4.2.1.24
   2 5-Amino-4-oxopentanoate => 2 H2O + H+ + Porphobilinogen  (cytosol)
   Genes: CLOINNGCF_020709465_01135

24. O-Phospho-4-hydroxy-L-threonine:2-oxoglutarate aminotransferase (OHPBAT), EC 2.6.1.52
   L-Glutamate + 2-Oxo-3-hydroxy-4-phosphobutanoate <=> 2-Oxoglutarate + O-Phospho-4-hydroxy-L-threonine  (cytosol)
   Genes: CLOINNGCF_020709465_21155

25. 4-Hydroxy-L-threonine synthase (4HTHRS), EC 4.2.3.1
   H2O + O-Phospho-4-hydroxy-L-threonine => 4-Hydroxy-L-threonine + Phosphate  (cytosol)
   Genes: CLOINNGCF_020709465_05645

26. 4-Hydroxy-L-threonine kinase (4HTHRK), EC 2.7.1
   4-Hydroxy-L-threonine + ATP => ADP + H+ + O-Phospho-4-hydroxy-L-threonine  (cytosol)

27. S-adenosylmethione:2-demthylmenaquinole methyltransferase (menaquinone 8) (AMMQLT8), EC 2.1.1.163
   2-Demethylmenaquinol 8 + S-Adenosyl-L-methionine => S-Adenosyl-L-homocysteine + H+ + Menaquinol 8  (cytosol)
   Genes: CLOINNGCF_020709465_10560

28. L-aspartate oxidase (ASPO5), EC 1.5.99
   L-Aspartate + Fumarate => H+ + Iminoaspartate + Succinate  (cytosol)
   Genes: CLOINNGCF_020709465_09600

29. Quinolinate synthase (QULNS), EC 2.5.1.72
   Dihydroxyacetone phosphate + Iminoaspartate => 2 H2O + Phosphate + Quinolinate  (cytosol)
   Genes: CLOINNGCF_020709465_09605

30. Nicotinate-nucleotide diphosphorylase (carboxylating) (NNDPR), EC 2.4.2.19
   2 H+ + 5-Phospho-alpha-D-ribose 1-diphosphate + Quinolinate => CO2 + Nicotinate D-ribonucleotide + Diphosphate  (cytosol)
   Genes: CLOINNGCF_020709465_09595

31. Erythrose 4-phosphate dehydrogenase (E4PD), EC 1.2.1.72
   D-Erythrose 4-phosphate + H2O + Nicotinamide adenine dinucleotide <=> 4-Phospho-D-erythronate + 2 H+ + Nicotinamide adenine dinucleotide - reduced  (cytosol)

32. Erythronate 4-phosphate (4per) dehydrogenase (PERD), EC 1.1.1.290
   4-Phospho-D-erythronate + Nicotinamide adenine dinucleotide <=> H+ + Nicotinamide adenine dinucleotide - reduced + 2-Oxo-3-hydroxy-4-phosphobutanoate  (cytosol)
   Genes: CLOINNGCF_020709465_02235

33. GDP diphosphokinase (GDPDPK), EC 2.7.6.5
   ATP + GDP => AMP + H+ + Guanosine 3',5'-bis(diphosphate)  (cytosol)
   Genes: CLOINNGCF_020709465_09170

34. Guanosine-3',5'-bis(diphosphate) 3'-diphosphatase (PPGPPDP), EC 3.1.7.2
   H2O + Guanosine 3',5'-bis(diphosphate) => GDP + Diphosphate  (cytosol)
   Genes: CLOINNGCF_020709465_09170

35. GTP cyclohydrolase I (GTPCI), EC 3.5.4.16
   GTP + H2O => 2-Amino-4-hydroxy-6-(erythro-1,2,3-trihydroxypropyl)dihydropteridine triphosphate + Formate + H+  (cytosol)

36. Dihydroneopterin triphosphate pyrophosphatase (DNTPPA), EC 3.6.1.67
   2-Amino-4-hydroxy-6-(erythro-1,2,3-trihydroxypropyl)dihydropteridine triphosphate + H2O => Dihydroneopterin monophosphate + H+ + Diphosphate  (cytosol)
   Genes: CLOINNGCF_020709465_05465 or CLOINNGCF_020709465_18550 or CLOINNGCF_020709465_18615

37. Dihydroneopterin monophosphate dephosphorylase (DNMPPA), EC 3.6.1.-
   Dihydroneopterin monophosphate + H2O => Dihydroneopterin + Phosphate  (cytosol)
   Genes: CLOINNGCF_020709465_05465 or CLOINNGCF_020709465_18615

38. GTP diphosphokinase (GTPDPK), EC 2.7.6.5
   ATP + GTP => AMP + Guanosine 3'-diphosphate 5'-triphosphate + H+  (cytosol)
   Genes: CLOINNGCF_020709465_07445 or CLOINNGCF_020709465_09170

39. Guanosine-5'-triphosphate,3'-diphosphate diphosphatase (GTPDPDP), EC 3.6.1.11, 3.6.1.40
   Guanosine 3'-diphosphate 5'-triphosphate + H2O => H+ + Phosphate + Guanosine 3',5'-bis(diphosphate)  (cytosol)

40. Hydroxyethylthiazole kinase (HETZK), EC 2.7.1.50
   4-Methyl-5-(2-hydroxyethyl)-thiazole + ATP => 4-Methyl-5-(2-phosphoethyl)-thiazole + ADP + H+  (cytosol)
   Genes: CLOINNGCF_020709465_08030 or CLOINNGCF_020709465_13260

41. Hydroxymethylpyrimidine kinase (ATP) (HMPK1), EC 2.7.1.49
   4-Amino-5-hydroxymethyl-2-methylpyrimidine + ATP => 4-Amino-2-methyl-5-phosphomethylpyrimidine + ADP + H+  (cytosol)
   Genes: CLOINNGCF_020709465_15770

42. Phosphomethylpyrimidine kinase (PMPK), EC 2.7.4.7
   4-Amino-2-methyl-5-phosphomethylpyrimidine + ATP => 2-Methyl-4-amino-5-hydroxymethylpyrimidine diphosphate + ADP  (cytosol)
   Genes: CLOINNGCF_020709465_04595 or CLOINNGCF_020709465_15770

43. 2-Methyl-4-amino-5-hydroxymethylpyrimidine diphosphatase (2MAHMP)
   2-Methyl-4-amino-5-hydroxymethylpyrimidine diphosphate + H2O => 4-Amino-2-methyl-5-phosphomethylpyrimidine + H+ + Phosphate  (cytosol)
   Genes: CLOINNGCF_020709465_05835

44. Isochorismate synthase (ICHORS), EC 5.4.4.2
   Chorismate <=> Isochorismate  (cytosol)

45. Isochorismatase (ICHORT), EC 3.3.2.1
   H2O + Isochorismate => 2,3-Dihydro-2,3-dihydroxybenzoate + Pyruvate  (cytosol)
   Genes: CLOINNGCF_020709465_00005 or CLOINNGCF_020709465_05750 or CLOINNGCF_020709465_15440

46. 2,3-dihydro-2,3-dihydroxybenzoate dehydrogenase (DHBD), EC 1.3.1.28
   2,3-Dihydro-2,3-dihydroxybenzoate + Nicotinamide adenine dinucleotide <=> 2,3-Dihydroxybenzoate + H+ + Nicotinamide adenine dinucleotide - reduced  (cytosol)
   Genes: CLOINNGCF_020709465_03445 or CLOINNGCF_020709465_15070

47. L threonine kinase (LTHRK), EC 2.7.1.177
   ATP + L-Threonine => ADP + H+ + L-Threonine O-3-phosphate  (cytosol)
   Genes: CLOINNGCF_020709465_20465 or CLOINNGCF_020709465_20595

48. 3-methyl-2-oxobutanoate hydroxymethyltransferase (MOHMT), EC 2.1.2.11
   3-Methyl-2-oxobutanoate + H2O + 5,10-Methylenetetrahydrofolate => 2-Dehydropantoate + 5,6,7,8-Tetrahydrofolate  (cytosol)

49. 2-dehydropantoate 2-reductase (DPR), EC 1.1.1.169
   2-Dehydropantoate + H+ + Nicotinamide adenine dinucleotide phosphate - reduced => Nicotinamide adenine dinucleotide phosphate + (R)-Pantoate  (cytosol)
   Genes: CLOINNGCF_020709465_00485 or CLOINNGCF_020709465_17130

50. Pantothenate synthase (PANTS), EC 6.3.2.1
   Beta-Alanine + ATP + (R)-Pantoate => AMP + H+ + (R)-Pantothenate + Diphosphate  (cytosol)

51. Pantothenate kinase (PNTK), EC 2.7.1.33
   ATP + (R)-Pantothenate => D-4'-Phosphopantothenate + ADP + H+  (cytosol)
   Genes: CLOINNGCF_020709465_04905

52. Phosphopantothenate-cysteine ligase (PPNCL2), EC 6.3.2.5
   D-4'-Phosphopantothenate + CTP + L-Cysteine => N-((R)-4-Phosphopantothenoyl)-L-cysteine + CMP + H+ + Diphosphate  (cytosol)
   Genes: CLOINNGCF_020709465_04910

53. Phosphopantothenoylcysteine decarboxylase (PPCDC), EC 4.1.1.36
   N-((R)-4-Phosphopantothenoyl)-L-cysteine + H+ => CO2 + Pantetheine 4'-phosphate  (cytosol)
   Genes: CLOINNGCF_020709465_04910

54. Pantetheine-phosphate adenylyltransferase (PTPATi), EC 2.7.7.3
   ATP + H+ + Pantetheine 4'-phosphate => Dephospho-CoA + Diphosphate  (cytosol)
   Genes: CLOINNGCF_020709465_01020

55. Dephospho-CoA kinase (DPCOAK), EC 2.7.1.24
   ATP + Dephospho-CoA => ADP + Coenzyme A + H+  (cytosol)
   Genes: CLOINNGCF_020709465_00175

56. NAD diphosphatase (NADDP), EC 3.6.1.22, 3.6.1.9
   H2O + Nicotinamide adenine dinucleotide => AMP + 2 H+ + NMN  (cytosol)
   Genes: CLOINNGCF_020709465_19100

57. Nicotinamide-nucleotide adenylyltransferase (NMNAT), EC 2.7.7.1, 2.7.7.18
   ATP + H+ + NMN => Nicotinamide adenine dinucleotide + Diphosphate  (cytosol)
   Genes: CLOINNGCF_020709465_01280

58. NAD kinase (NADK), EC 2.7.1.23
   ATP + Nicotinamide adenine dinucleotide => ADP + H+ + Nicotinamide adenine dinucleotide phosphate  (cytosol)
   Genes: CLOINNGCF_020709465_14045

59. NAD synthase (nh3) (NADS1), EC 6.3.1.5, 6.3.5.1
   ATP + Deamino-NAD+ + Ammonium => AMP + H+ + Nicotinamide adenine dinucleotide + Diphosphate  (cytosol)
   Genes: CLOINNGCF_020709465_20095

60. Naphthoate synthase (NPHS), EC 4.1.3.36
   O-Succinylbenzoyl-CoA => Coenzyme A + 1,4-Dihydroxy-2-naphthoate  (cytosol)
   Genes: CLOINNGCF_020709465_21270

61. Riboflavin kinase (RBFK), EC 2.7.1.26
   ATP + Riboflavin C17H20N4O6 => ADP + FMN C17H19N4O9P + H+  (cytosol)
   Genes: CLOINNGCF_020709465_07450

62. FMN adenylyltransferase (FMNAT), EC 2.7.7.2
   ATP + FMN C17H19N4O9P + H+ => Flavin adenine dinucleotide oxidized + Diphosphate  (cytosol)
   Genes: CLOINNGCF_020709465_07450

63. FMN reductase (FMNRx2), EC 1.5.1.-, 1.5.1.38, 1.5.1.39
   FMN C17H19N4O9P + H+ + Nicotinamide adenine dinucleotide phosphate - reduced => Reduced FMN + Nicotinamide adenine dinucleotide phosphate  (cytosol)
   Genes: CLOINNGCF_020709465_02905 or CLOINNGCF_020709465_12550 or CLOINNGCF_020709465_12570

64. Ribosylnicotinamide kinase (RNMK), EC 2.7.1.22
   ATP + N Ribosylnicotinamide => ADP + H+ + NMN  (cytosol)

65. Acidphosphatase (THMDP), EC 3.1.3.2
   2 H2O + Thiamine diphosphate => H+ + 2 Phosphate + Thiamin  (cytosol)
   Genes: CLOINNGCF_020709465_03410

66. Uroporphyrinogen-III synthase (UPP3S), EC 4.2.1.75
   Hydroxymethylbilane => H2O + Uroporphyrinogen III  (cytosol)
   Genes: CLOINNGCF_020709465_01130

67. Uroporphyrinogen methyltransferase (UPP3MT), EC 2.1.1.107
   2 S-Adenosyl-L-methionine + Uroporphyrinogen III => 2 S-Adenosyl-L-homocysteine + Dihydrosirohydrochlorin + H+  (cytosol)
   Genes: CLOINNGCF_020709465_01130 or CLOINNGCF_020709465_01145

68. Sirohydrochlorin dehydrogenase (NAD) (SHCHD2), EC 1.3.1.76
   Dihydrosirohydrochlorin + Nicotinamide adenine dinucleotide => H+ + Nicotinamide adenine dinucleotide - reduced + Sirohydrochlorin  (cytosol)
   Genes: CLOINNGCF_020709465_01145

69. Sirohydrochlorin ferrochelatase (SHCHF), EC 4.99.1.4
   Fe2+ + Sirohydrochlorin => 3 H+ + Siroheme  (cytosol)
   Genes: CLOINNGCF_020709465_01145

70. Uroporphyrinogen decarboxylase (uroporphyrinogen III) (UPPDC1), EC 4.1.1.37
   4 H+ + Uroporphyrinogen III => 4 CO2 + Coproporphyrinogen III  (cytosol)
   Genes: CLOINNGCF_020709465_18865

71. Coproporphyrinogen oxidase (O2 required) (CPPPGO), EC 1.3.3.3
   Coproporphyrinogen III + 2 H+ + O2 => 2 CO2 + 2 H2O + Protoporphyrinogen IX  (cytosol)
   Genes: CLOINNGCF_020709465_07795

72. Protoporphyrinogen oxidase (aerobic) (PPPGO), EC 1.3.3.4
   1.5 O2 + Protoporphyrinogen IX => 3 H2O + Protoporphyrin  (cytosol)
   Genes: CLOINNGCF_020709465_14855

73. Pyridoxal kinase (PYDXK), EC 2.7.1.35
   ATP + Pyridoxal => ADP + H+ + Pyridoxal 5'-phosphate  (cytosol)

74. Pyridoxal 5-phosphate phosphatase (PYDXPP), EC 3.1.3.74
   H2O + Pyridoxal 5'-phosphate => Phosphate + Pyridoxal  (cytosol)
   Genes: CLOINNGCF_020709465_00320 or CLOINNGCF_020709465_05190 or CLOINNGCF_020709465_05835

Genes: CLOINNGCF_020709465_05835, CLOINNGCF_020709465_05645, CLOINNGCF_020709465_12695, CLOINNGCF_020709465_11710, CLOINNGCF_020709465_10560, CLOINNGCF_020709465_09600, CLOINNGCF_020709465_09790, CLOINNGCF_020709465_07795, CLOINNGCF_020709465_03445, CLOINNGCF_020709465_15070, CLOINNGCF_020709465_07675, CLOINNGCF_020709465_08355, CLOINNGCF_020709465_16165, CLOINNGCF_020709465_18670, CLOINNGCF_020709465_07410, CLOINNGCF_020709465_07155, CLOINNGCF_020709465_07780, CLOINNGCF_020709465_05465, CLOINNGCF_020709465_18615, CLOINNGCF_020709465_18550, CLOINNGCF_020709465_00175, CLOINNGCF_020709465_00485, CLOINNGCF_020709465_17130, CLOINNGCF_020709465_07855, CLOINNGCF_020709465_07405, CLOINNGCF_020709465_15190, CLOINNGCF_020709465_07450, CLOINNGCF_020709465_02905, CLOINNGCF_020709465_12550, CLOINNGCF_020709465_12570, CLOINNGCF_020709465_01140, CLOINNGCF_020709465_09170, CLOINNGCF_020709465_01120, CLOINNGCF_020709465_15250, CLOINNGCF_020709465_07445, CLOINNGCF_020709465_08030, CLOINNGCF_020709465_13260, CLOINNGCF_020709465_15770, CLOINNGCF_020709465_00005, CLOINNGCF_020709465_05750, CLOINNGCF_020709465_15440, CLOINNGCF_020709465_07150, CLOINNGCF_020709465_20465, CLOINNGCF_020709465_20595, CLOINNGCF_020709465_07175, CLOINNGCF_020709465_12400, CLOINNGCF_020709465_02665, CLOINNGCF_020709465_19100, CLOINNGCF_020709465_14045, CLOINNGCF_020709465_20095, CLOINNGCF_020709465_01280, CLOINNGCF_020709465_09595, CLOINNGCF_020709465_21270, CLOINNGCF_020709465_21155, CLOINNGCF_020709465_02235, CLOINNGCF_020709465_04595, CLOINNGCF_020709465_04905, CLOINNGCF_020709465_01135, CLOINNGCF_020709465_04910, CLOINNGCF_020709465_14855, CLOINNGCF_020709465_01020, CLOINNGCF_020709465_00320, CLOINNGCF_020709465_05190, CLOINNGCF_020709465_09605, CLOINNGCF_020709465_01145, CLOINNGCF_020709465_03410, CLOINNGCF_020709465_10580, CLOINNGCF_020709465_14070, CLOINNGCF_020709465_17920, CLOINNGCF_020709465_13255, CLOINNGCF_020709465_07865, CLOINNGCF_020709465_01130, CLOINNGCF_020709465_18865